reductive TCA cycle II in an organism or community that the file does not name
Subsystem of GCA_002925905.1 (dienerlab/2026_strain_course), a genome-scale metabolic model of an organism or community that the file does not name. It holds 23 reactions and 26 genes.

- NAD + L-Malate <-> H+ + NADH + Oxaloacetate in the cytosol. (S)-malate:NAD+ oxidoreductase (EC 1.1.1.37), encoded by PRDB01000004_1_282.
- (3S)-Citryl-CoA <-> H+ + Acetyl-CoA + Oxaloacetate in the cytosol. (3S)-citryl-CoA oxaloacetate-lyase (acetyl-CoA-forming) (EC 4.1.3.34), encoded by PRDB01000001_1_996 and (PRDB01000001_1_997 or PRDB01000027_1_2).
- H+ + CO2 + Acetyl-CoA + 2 Reducedferredoxin <-> Pyruvate + CoA + 2 Oxidizedferredoxin in the cytosol. pyruvate ferredoxin oxidoreductase (EC 1.2.7.1), no gene assigned.
- H+ + CO2 + Succinyl-CoA + 2 Reducedferredoxin <-> 2-Oxoglutarate + CoA + 2 Oxidizedferredoxin in the cytosol. 2-oxoglutarate synthase (EC 1.2.7.3), no gene assigned.
- ATP + 2-Oxoglutarate + H2CO3 -> Phosphate + H+ + ADP + Oxalosuccinate in the cytosol. rxn11735 (EC 6.4.1.7), encoded by (PRDB01000001_1_991 or PRDB01000004_1_275) and (PRDB01000004_1_304 or PRDB01000007_1_177).
- L-Malate <-> H2O + Fumarate in the cytosol. (S)-malate hydro-lyase (fumarate-forming) (EC 4.2.1.2), encoded by PRDB01000001_1_619 or PRDB01000006_1_126 or PRDB01000006_1_93 or PRDB01000006_1_94 or PRDB01000008_1_20.
- Fumarate + Menaquinol 8 -> Succinate + Menaquinone 8 in the cytosol. fumarate reductase (EC 1.3.5.1), encoded by PRDB01000001_1_643 and (PRDB01000001_1_644 or PRDB01000001_1_645 or PRDB01000008_1_29 or PRDB01000014_1_14).
- ATP + CoA + Succinate <-> Phosphate + ADP + Succinyl-CoA in the cytosol. Succinate:CoA ligase (ADP-forming) (EC 6.2.1.5), encoded by (PRDB01000006_1_120 or PRDB01000008_1_24) and (PRDB01000006_1_121 or PRDB01000008_1_25).
- Succinate + Ubiquinone-8 -> Fumarate + Ubiquinol-8 in the cytosol. fumarate reductase complex (i.e. FRD, involved in anaerobic respiration, repressed in aerobic respiration) (EC 1.3.5.1), encoded by PRDB01000001_1_643 and (PRDB01000001_1_644 or PRDB01000001_1_645 or PRDB01000008_1_29 or PRDB01000014_1_14).
- Fumarate + 2-Demethylmenaquinol 8 -> Succinate + 2-Demethylmenaquinone 8 in the cytosol. fumarate reductase (EC 1.3.5.1), encoded by PRDB01000001_1_643 and (PRDB01000001_1_644 or PRDB01000001_1_645 or PRDB01000008_1_29 or PRDB01000014_1_14).
- Succinate + Ubiquinone-6 -> Fumarate + Ubiquinol-6 in the cytosol. Succinic dehydrogenase (EC 1.3.5.1), encoded by PRDB01000001_1_643 and (PRDB01000001_1_644 or PRDB01000001_1_645 or PRDB01000008_1_29 or PRDB01000014_1_14).
- Fumarate + Menaquinol6 -> Succinate + Menaquinone6 in the cytosol. fumarate reductase (EC 1.3.5.1), encoded by PRDB01000001_1_643 and (PRDB01000001_1_644 or PRDB01000001_1_645 or PRDB01000008_1_29 or PRDB01000014_1_14).
- Fumarate [cytosol] + mql7 [extracellular space] <-> Succinate [cytosol] + Menaquinone 7 [extracellular space]. succinate dehydrogenase (menaquinol 7:0 proton) (EC 1.3.5.1), encoded by PRDB01000001_1_643 and (PRDB01000001_1_644 or PRDB01000001_1_645 or PRDB01000008_1_29 or PRDB01000014_1_14).
- Fumarate [cytosol] + methymenaquinol 7 [extracellular space] -> Succinate [cytosol] + methylmenaquinone 7 [extracellular space]. succinate dehydrogenase (methylmenaquinol 7: 0proton) (EC 1.3.5.1), encoded by PRDB01000001_1_643 and (PRDB01000001_1_644 or PRDB01000001_1_645 or PRDB01000008_1_29 or PRDB01000014_1_14).
- Citrate <-> Isocitrate in the cytosol. citrate hydroxymutase (EC 4.2.1.3), encoded by PRDB01000001_1_1084 or PRDB01000001_1_985 or PRDB01000021_1_43 or PRDB01000027_1_6.
- Isocitrate <-> H2O + cis-Aconitate in the cytosol. isocitrate hydro-lyase (cis-aconitate-forming) (EC 4.2.1.3), encoded by PRDB01000001_1_1084 or PRDB01000001_1_985 or PRDB01000021_1_43 or PRDB01000027_1_6.
- Citrate <-> H2O + cis-Aconitate in the cytosol. citrate hydro-lyase (cis-aconitate-forming) (EC 4.2.1.3), encoded by PRDB01000001_1_1084 or PRDB01000001_1_985 or PRDB01000021_1_43 or PRDB01000027_1_6.
- D-threo-Isocitric acid <-> H2O + cis-Aconitate in the cytosol. isocitrate hydro-lyase (cis-aconitate-forming) (EC 4.2.1.3), encoded by PRDB01000001_1_1084 or PRDB01000001_1_985 or PRDB01000021_1_43 or PRDB01000027_1_6.
- D-erythro-Isocitric acid <-> H2O + cis-Aconitate in the cytosol. isocitrate hydro-lyase (cis-aconitate-forming) (EC 4.2.1.3), encoded by PRDB01000001_1_1084 or PRDB01000001_1_985 or PRDB01000021_1_43 or PRDB01000027_1_6.
- H+ + ATP + CoA + Itaconate <-> Phosphate + ADP + Itaconyl-CoA in the cytosol. Itaconate:CoA ligase (ADP-forming) (EC 6.2.1.5), encoded by (PRDB01000006_1_120 or PRDB01000008_1_24) and (PRDB01000006_1_121 or PRDB01000008_1_25).
- NAD + 3-(3,5-Diiodo-4-hydroxyphenyl)lactate <-> H+ + NADH + 3,5-Diiodo-4-hydroxyphenylpyruvate in the cytosol. 3-(3,5-Diiodo-4-hydroxyphenyl)lactate:NAD+ oxidoreductase (EC 1.1.1.37), encoded by PRDB01000004_1_282.
- Citrate <-> D-threo-Isocitric acid in the cytosol. citrate hydroxymutase (EC 4.2.1.3), encoded by PRDB01000001_1_1084 or PRDB01000001_1_985 or PRDB01000021_1_43 or PRDB01000027_1_6.
- Citrate <-> D-erythro-Isocitric acid in the cytosol. citrate hydroxymutase (EC 4.2.1.3), encoded by PRDB01000001_1_1084 or PRDB01000001_1_985 or PRDB01000021_1_43 or PRDB01000027_1_6.